Model Exported from COBRA Toolbox (emilpaulitz/PCM): Glycine, serine and threonine metabolism
Organism: an organism or community that the file does not name
49 reactions and 22 genes.

1. ATP:L-aspartate 4-phosphotransferase, EC 2.7.2.4
   Adenosine 5-triphosphate + Aspartate + 69.2518 prot_G00114 => Adenosine 5-diphosphate + Aspartyl-4-phosphate  (chloroplast)
   Genes: ATJea_1G37890

2. L-Aspartate-4-semialdehyde:NADP+ oxidoreductase (phosphorylating) (reversible), EC 1.2.1.11
   NADPH + H+, proton + Aspartyl-4-phosphate + 0.448082 prot_standard => NADP+ + Orthophosphate + Aspartate 4-semialdehyde  (chloroplast)

3. L-Homoserine:NAD+ oxidoreductase (reversible), EC 1.1.1.3
   NADH + H+, proton + Aspartate 4-semialdehyde + 0.156011 prot_G00114 => Homoserine + NAD+  (chloroplast)
   Genes: ATJea_1G37890

4. H-Ser kinase, EC 2.7.1.39
   Adenosine 5-triphosphate + Homoserine + 0.216762 prot_G00597 => Adenosine 5-diphosphate + H+, proton + O-Phosphohomoserine  (chloroplast)
   Genes: ATJea_2G17300

5. L-serine:pyruvate aminotransferase, EC 2.6.1.51
   Pyruvate + H+, proton + Serine + 0.448082 prot_standard => L-Alanine + Hydroxypyruvate  (chloroplast)
   Note: Evidence and GPR from Uniprot or BRENDA

6. L-serine:pyruvate aminotransferase (reversible), EC 2.6.1.51
   L-Alanine + Hydroxypyruvate + 0.448082 prot_standard => Pyruvate + H+, proton + Serine  (chloroplast)
   Note: Evidence and GPR from Uniprot or BRENDA

7. 3-Phospho-D-glycerate:NAD+ 2-oxidoreductase (reversible), EC 1.1.1.95
   NADH + H+, proton + 3-Phosphohydroxypyruvate + 0.00622726 prot_G00323 => 3-Phosphoglycerate + NAD+  (chloroplast)
   Genes: ATJea_1G26460

8. 3-Phospho-D-glycerate:NAD+ 2-oxidoreductase, EC 1.1.1.95
   3-Phosphoglycerate + NAD+ + 0.103971 prot_G00323 => NADH + H+, proton + 3-Phosphohydroxypyruvate  (chloroplast)
   Genes: ATJea_1G26460

9. 3-Phospho-D-glycerate:NAD+ 2-oxidoreductase (reversible), EC 1.1.1.95
   NADH + H+, proton + 3-Phosphohydroxypyruvate + 0.00581336 prot_G00728 => 3-Phosphoglycerate + NAD+  (chloroplast)
   Genes: ATJea_3G28700

10. 3-Phospho-D-glycerate:NAD+ 2-oxidoreductase, EC 1.1.1.95
   3-Phosphoglycerate + NAD+ + 0.0970602 prot_G00728 => NADH + H+, proton + 3-Phosphohydroxypyruvate  (chloroplast)
   Genes: ATJea_3G28700

11. 3-Phospho-D-glycerate:NAD+ 2-oxidoreductase (reversible), EC 1.1.1.95
   NADH + H+, proton + 3-Phosphohydroxypyruvate + 0.00591686 prot_G01170 => 3-Phosphoglycerate + NAD+  (chloroplast)
   Genes: ATJea_4G41180

12. 3-Phospho-D-glycerate:NAD+ 2-oxidoreductase, EC 1.1.1.95
   3-Phosphoglycerate + NAD+ + 0.0987883 prot_G01170 => NADH + H+, proton + 3-Phosphohydroxypyruvate  (chloroplast)
   Genes: ATJea_4G41180

13. L-Homoserine:NAD+ oxidoreductase (reversible), EC 1.1.1.3
   NADH + H+, proton + Aspartate 4-semialdehyde + 0.157351 prot_G01004 => Homoserine + NAD+  (chloroplast)
   Genes: ATJea_4G26750

14. L-Homoserine:NAD+ oxidoreductase, EC 1.1.1.3
   Homoserine + NAD+ + 0.156011 prot_G00114 => NADH + H+, proton + Aspartate 4-semialdehyde  (chloroplast)
   Genes: ATJea_1G37890

15. L-homoserine:NADP+ oxidoreductase (reversible), EC 1.1.1.3
   NADPH + H+, proton + Aspartate 4-semialdehyde + 0.156011 prot_G00114 => NADP+ + Homoserine  (chloroplast)
   Genes: ATJea_1G37890

16. L-Homoserine:NAD+ oxidoreductase, EC 1.1.1.3
   Homoserine + NAD+ + 0.157351 prot_G01004 => NADH + H+, proton + Aspartate 4-semialdehyde  (chloroplast)
   Genes: ATJea_4G26750

17. L-homoserine:NADP+ oxidoreductase (reversible), EC 1.1.1.3
   NADPH + H+, proton + Aspartate 4-semialdehyde + 0.157351 prot_G01004 => NADP+ + Homoserine  (chloroplast)
   Genes: ATJea_4G26750

18. L-homoserine:NADP+ oxidoreductase, EC 1.1.1.3
   NADP+ + Homoserine + 0.156011 prot_G00114 => NADPH + H+, proton + Aspartate 4-semialdehyde  (chloroplast)
   Genes: ATJea_1G37890

19. p-cumic alcohol:NAD+ oxidoreductase (reversible), EC 1.2.1.8
   NADH + 2 H+, proton + Betaine + 3.55765 prot_Q9S795 => H2O, water + Betaine aldehyde + NAD+  (chloroplast)
   Genes: At1g74920
   Note: Imported from aragem model, gpr from Uniprot

20. O-phospho-L-serine phosphohydrolase, EC 3.1.3.3
   H2O, water + O-Phosphoserine + 4.28153 prot_G00415 => Orthophosphate + Serine  (chloroplast)
   Genes: ATJea_1G27310

21. L-serine ammonia-lyase, EC 4.3.1.19, 4.3.1.17
   Serine + 0.00838433 prot_G00757 => Pyruvate + Ammonia  (chloroplast)
   Genes: ATJea_3G18870

22. L-serine hydro-lyase (adding homocysteine; L-cystathionine-forming), EC 4.2.1.22
   Homocysteine + Serine + 0.448082 prot_standard => H2O, water + Cystathionine  (chloroplast)
   Note: Evidence and GPR from Uniprot or BRENDA

23. L-serine hydro-lyase (adding homocysteine; L-cystathionine-forming) (reversible), EC 4.2.1.22
   H2O, water + Cystathionine + 0.448082 prot_standard => Homocysteine + Serine  (chloroplast)
   Note: Evidence and GPR from Uniprot or BRENDA

24. L-serine hydro-lyase [adding 1-C-(indol-3-yl)glycerol 3-phosphate; L-tryptophan and glyceraldehyde-3-phosphate-forming], EC 4.2.1.20
   Indoleglycerol phosphate + Serine + 127.782 prot_G00797 + 199.125 prot_G01179 => H2O, water + L-Tryptophan + 2 H+, proton + Glyceraldehyde 3-phosphate  (chloroplast)
   Genes: ATJea_3G50070 and ATJea_4G33980

25. O-phospho-L-homoserine phosphate-lyase (adding water;L-threonine-forming), EC 4.2.3.1
   H2O, water + O-Phosphohomoserine + 3.77722 prot_G00109 => Orthophosphate + L-Threonine  (chloroplast)
   Genes: ATJea_1G65200

26. L-threonine acetaldehyde-lyase (glycine-forming), EC 4.1.2.48, 4.1.2.5
   L-Threonine + 0.448082 prot_standard => Glycine + Acetaldehyde  (chloroplast)
   Note: Evidence and GPR from Uniprot or BRENDA

27. L-threonine acetaldehyde-lyase (glycine-forming) (reversible), EC 4.1.2.48, 4.1.2.5
   Glycine + Acetaldehyde + 0.448082 prot_standard => L-Threonine  (chloroplast)
   Note: Evidence and GPR from Uniprot or BRENDA

28. L-threonine ammonia-lyase (2-oxobutanoate-forming), EC 4.3.1.19
   L-Threonine + 0.00838433 prot_G00757 => 2-Oxobutanoate + Ammonia  (chloroplast)
   Genes: ATJea_3G18870

29. O-phospho-L-homoserine phosphate-lyase (adding water;L-threonine-forming), EC 4.2.3.1
   H2O, water + O-Phosphohomoserine + 3.83048 prot_G01106 => Orthophosphate + L-Threonine  (chloroplast)
   Genes: ATJea_4G36740

30. p-cumic alcohol:NAD+ oxidoreductase, EC 1.2.1.8
   H2O, water + Betaine aldehyde + NAD+ + 4.5 prot_Q9S795 => NADH + 2 H+, proton + Betaine  (chloroplast)
   Genes: At1g74920
   Note: Imported from aragem model, gpr from Uniprot

31. choline,reduced-ferredoxin:oxygen oxidoreductase, EC 1.14.15.7
   O2, oxygen + 2 H+, proton + Choline + 2 Reduced ferredoxin + 10158.4 prot_Q9SZR0 => 2 H2O, water + 2 Oxidized ferredoxin + Betaine aldehyde  (chloroplast)
   Genes: At4g29890
   Note: Imported from aragem model, gpr from Uniprot

32. p-cumic alcohol:NADP+ oxidoreductase, EC 1.2.1.8
   H2O, water + NADP+ + Betaine aldehyde + 4.5 prot_Q9S795 => NADPH + 2 H+, proton + Betaine  (chloroplast)
   Genes: At1g74920
   Note: Imported from aragem model, gpr from Uniprot

33. L-serine hydro-lyase [adding 1-C-(indol-3-yl)glycerol 3-phosphate; L-tryptophan and glyceraldehyde-3-phosphate-forming], EC 4.2.1.20
   Indoleglycerol phosphate + Serine + 127.782 prot_G00797 + 196.287 prot_G01289 => H2O, water + L-Tryptophan + 2 H+, proton + Glyceraldehyde 3-phosphate  (chloroplast)
   Genes: ATJea_3G50070 and ATJea_5G53620

34. L-Aspartate-4-semialdehyde:NADP+ oxidoreductase (phosphorylating), EC 1.2.1.11
   NADP+ + Orthophosphate + Aspartate 4-semialdehyde + 0.448082 prot_standard => NADPH + H+, proton + Aspartyl-4-phosphate  (chloroplast)

35. L-homoserine:NADP+ oxidoreductase, EC 1.1.1.3
   NADP+ + Homoserine + 0.157351 prot_G01004 => NADPH + H+, proton + Aspartate 4-semialdehyde  (chloroplast)
   Genes: ATJea_4G26750

36. 3-Phosphoserine:2-oxoglutarate aminotransferase (reversible), EC 2.6.1.52
   Glutamate + 3-Phosphohydroxypyruvate + 0.748144 prot_G00448 => alpha-Ketoglutarate, 2-Oxoglutarate + O-Phosphoserine  (chloroplast)
   Genes: ATJea_2G17640

37. 3-Phosphoserine:2-oxoglutarate aminotransferase, EC 2.6.1.52
   alpha-Ketoglutarate, 2-Oxoglutarate + O-Phosphoserine + 0.748144 prot_G00448 => Glutamate + 3-Phosphohydroxypyruvate  (chloroplast)
   Genes: ATJea_2G17640

38. 3-Phosphoserine:2-oxoglutarate aminotransferase (reversible), EC 2.6.1.52
   Glutamate + 3-Phosphohydroxypyruvate + 0.75799 prot_G01035 => alpha-Ketoglutarate, 2-Oxoglutarate + O-Phosphoserine  (chloroplast)
   Genes: ATJea_4G42590

39. 3-Phosphoserine:2-oxoglutarate aminotransferase, EC 2.6.1.52
   alpha-Ketoglutarate, 2-Oxoglutarate + O-Phosphoserine + 0.75799 prot_G01035 => Glutamate + 3-Phosphohydroxypyruvate  (chloroplast)
   Genes: ATJea_4G42590

40. D-phosphoglycerate 2,3-phosphomutase (reversible), EC 5.4.2.11, 5.4.2.12
   3-Phosphoglycerate + 0.0164119 prot_G00327 => 2-Phosphoglycerate  (chloroplast)
   Genes: ATJea_1G30580

41. D-phosphoglycerate 2,3-phosphomutase, EC 5.4.2.11, 5.4.2.12
   2-Phosphoglycerate + 0.00271823 prot_G00327 => 3-Phosphoglycerate  (chloroplast)
   Genes: ATJea_1G30580

42. D-phosphoglycerate 2,3-phosphomutase (reversible), EC 5.4.2.11, 5.4.2.12
   3-Phosphoglycerate + 0.0163726 prot_G00315 => 2-Phosphoglycerate  (chloroplast)
   Genes: ATJea_1G70230

43. D-phosphoglycerate 2,3-phosphomutase, EC 5.4.2.11, 5.4.2.12
   2-Phosphoglycerate + 0.00271172 prot_G00315 => 3-Phosphoglycerate  (chloroplast)
   Genes: ATJea_1G70230

44. D-glycerate:NAD+ 2-oxidoreductase, EC 1.1.1.26, 1.1.1.29, 1.1.1.81
   NADH + Hydroxypyruvate + 0.448082 prot_standard => Glycerate + NAD+  (chloroplast)
   Note: Imported from aragem model, gpr from Uniprot

45. D-glycerate:NADP+ 2-oxidoreductase, EC 1.1.1.79, 1.1.1.81
   NADPH + Hydroxypyruvate + 0.161457 prot_F4I907 => NADP+ + Glycerate  (chloroplast)
   Genes: At1g17650
   Note: Imported from aragem model, gpr from Uniprot

46. ATP:L-aspartate 4-phosphotransferase, EC 2.7.2.4
   Adenosine 5-triphosphate + Aspartate + 42.631 prot_G00712 => Adenosine 5-diphosphate + Aspartyl-4-phosphate  (chloroplast)
   Genes: ATJea_3G11080

47. ATP:L-aspartate 4-phosphotransferase, EC 2.7.2.4
   Adenosine 5-triphosphate + Aspartate + 69.8465 prot_G01004 => Adenosine 5-diphosphate + Aspartyl-4-phosphate  (chloroplast)
   Genes: ATJea_4G26750

48. ATP:L-aspartate 4-phosphotransferase, EC 2.7.2.4
   Adenosine 5-triphosphate + Aspartate + 43.3834 prot_G01271 => Adenosine 5-diphosphate + Aspartyl-4-phosphate  (chloroplast)
   Genes: ATJea_5G21200

49. choline dehydrogenase, EC 1.1.1.1
   Choline + NAD+ + 0.448082 prot_standard => NADH + H+, proton + Betaine aldehyde  (chloroplast)
   Note: Imported from aragem model, gpr from Uniprot

Genes: ATJea_2G17300, ATJea_3G18870, ATJea_1G37890, ATJea_3G11080, ATJea_4G26750, ATJea_5G21200, ATJea_1G27310, At1g17650, ATJea_1G65200, ATJea_4G36740, ATJea_1G26460, ATJea_3G28700, ATJea_4G41180, ATJea_1G30580, ATJea_1G70230, At1g74920, ATJea_3G50070, ATJea_4G33980, ATJea_5G53620, ATJea_2G17640, ATJea_4G42590, At4g29890